Nicotinate and nicotinamide metabolism in Mycobacterium tuberculosis RGTB423
Subsystem of Path2Models BMID000000142622, a genome-scale metabolic model of Mycobacterium tuberculosis RGTB423. It holds 18 reactions and 14 genes.
The model assigns no subsystems; reactions are grouped by the KEGG pathway of their KEGG reaction, so a group may be only a fragment of its pathway. Arrows are two-way because the pipeline did not curate directions.

1. L-aspartate:oxygen oxidoreductase, EC 1.4.3.16
   H(+) + hydrogen peroxide + Iminoaspartate ⇌ dioxygen + L-aspartate(1-)  (intracellular)
   Genes: MRGA423_09945

2. L-aspartate:NADP+ oxidoreductase (deaminating), EC 1.4.1.21
   H(+) + H(+) + Iminoaspartate + NADPH ⇌ L-aspartate(1-) + NADP(+)  (intracellular)
   Genes: MRGA423_09945

3. L-aspartate:NAD+ oxidoreductase (deaminating), EC 1.4.1.21
   H(+) + H(+) + NADH(2-) + Iminoaspartate ⇌ L-aspartate(1-) + NAD(+)  (intracellular)
   Genes: MRGA423_09945

4. Deamido-NAD+:L-glutamine amido-ligase (AMP-forming), EC 6.3.1.5, 6.3.5.1
   H2O + ATP + deamido-NAD(2-) + L-glutamine zwitterion ⇌ H(+) + diphosphate(3-) + AMP + NAD(+) + L-glutamate  (intracellular)
   Genes: MRGA423_15200

5. NAD+ phosphohydrolase, EC 3.6.1.22, 3.6.1.9, 6.5.1.2
   H2O + NAD(+) ⇌ 2 H(+) + AMP + beta-nicotinamide D-ribonucleotide  (intracellular)
   Genes: MRGA423_20015 or MRGA423_20020

6. ATP:nicotinamide-nucleotide adenylyltransferase, EC 2.7.7.1, 2.7.7.18
   H(+) + ATP + beta-nicotinamide D-ribonucleotide ⇌ diphosphate(3-) + NAD(+)  (intracellular)
   Genes: MRGA423_15090

7. NADPH:NAD+ oxidoreductase, EC 1.6.1.1, 1.6.1.2
   NADPH + NAD(+) ⇌ NADH(2-) + NADP(+)  (intracellular)
   Genes: MRGA423_01015 or MRGA423_01020 or MRGA423_01025

8. ATP:NAD+ 2'-phosphotransferase, EC 2.7.1.23
   H(+) + NADP(+) + ADP ⇌ ATP + NAD(+)  (intracellular)
   Genes: MRGA423_01015 or MRGA423_01020 or MRGA423_01025

9. deamido-NAD+:ammonia ligase (AMP-forming), EC 6.3.1.5, 6.3.5.1
   H(+) + diphosphate(3-) + AMP + NAD(+) ⇌ NH4(+) + ATP + deamido-NAD(2-)  (intracellular)
   Genes: MRGA423_15200

10. Deamino-NAD+ nucleotidohydrolase, EC 3.6.1.22, 3.6.1.9
   H2O + deamido-NAD(2-) ⇌ 2 H(+) + AMP + nicotinate beta-D-ribonucleotide  (intracellular)
   Genes: MRGA423_20015 or MRGA423_20020

11. Nicotinate-nucleotide:pyrophosphate phosphoribosyltransferase (carboxylating), EC 2.4.2.19
   2 H(+) + 5-phosphoribosyl diphosphate + quinolinate(2-) ⇌ diphosphate(3-) + CO(2) + nicotinate beta-D-ribonucleotide  (intracellular)
   Genes: MRGA423_09955

12. ATP:nicotinamide-nucleotide adenylyltransferase, EC 2.7.7.1, 2.7.7.18
   H(+) + nicotinate beta-D-ribonucleotide + ATP ⇌ diphosphate(3-) + deamido-NAD(2-)  (intracellular)
   Genes: MRGA423_15090

13. Nicotinate D-ribonucleotide:diphosphate phosphoribosyltransferase, EC 2.4.2.11
   H(+) + nicotinate + 5-phosphoribosyl diphosphate ⇌ diphosphate(3-) + nicotinate beta-D-ribonucleotide  (intracellular)
   Genes: MRGA423_08340

14. Nicotinamide amidohydrolase, EC 3.5.1.19
   H2O + nicotinamide ⇌ NH4(+) + nicotinate  (intracellular)
   Genes: MRGA423_12695

15. Nicotinate D-ribonucleoside:orthophosphate ribosyltransferase, EC 2.4.2.1
   H(+) + nicotinate + alpha-D-ribose 1-phosphate(2-) ⇌ beta-D-ribosylnicotinate + phosphate  (intracellular)
   Genes: MRGA423_20765

16. glycerone phosphate:iminosuccinate alkyltransferase (cyclizing), EC 2.5.1.72
   Iminoaspartate + glycerone phosphate ⇌ 2 H2O + quinolinate(2-) + phosphate  (intracellular)
   Genes: MRGA423_09940

17. N-ribosylnicotinamide ribohydrolase, EC 3.2.2.1, 3.2.2.3
   H(+) + nicotinamide + beta-D-ribose ⇌ beta-nicotinamide D-riboside + H2O  (intracellular)
   Genes: MRGA423_21380

18. N-Ribosylnicotinamide:orthophosphate ribosyltransferase, EC 2.4.2.1
   H(+) + nicotinamide + alpha-D-ribose 1-phosphate(2-) ⇌ beta-nicotinamide D-riboside + phosphate  (intracellular)
   Genes: MRGA423_20765

Genes: MRGA423_20015, MRGA423_20020, MRGA423_09945, MRGA423_09940, MRGA423_09955, MRGA423_20765, MRGA423_15090, MRGA423_15200, MRGA423_08340, MRGA423_12695, MRGA423_21380, MRGA423_01015, MRGA423_01020, MRGA423_01025